# Cardiolipin Biosynthesis CL(11:0/a-13:0/22:0/25:0) (SMP0260228)

Organism: Mus musculus
Category: Metabolite Pathway / Metabolic

## Summary
Cardiolipin (CL) is an important component of the inner mitochondrial membrane where it constitutes about 20% of the total lipid composition. It is essential for the optimal function of numerous enzymes that are involved in mitochondrial energy metabolism (Wikipedia). Cardiolipin biosynthesis occurs mainly in the mitochondria, but there also exists an alternative synthesis route for CDP-diacylglycerol that takes place in the endoplasmic reticulum. This second route may supplement this pathway. All membrane-localized enzymes are coloured dark green in the image. First, dihydroxyacetone phosphate (or glycerone phosphate) from glycolysis is used by the cytosolic enzyme glycerol-3-phosphate dehydrogenase [NAD(+)] to synthesize sn-glycerol 3-phosphate. Second, the mitochondrial outer membrane enzyme glycerol-3-phosphate acyltransferase esterifies an acyl-group to the sn-1 position of sn-glycerol 3-phosphate to form 1-acyl-sn-glycerol 3-phosphate (lysophosphatidic acid or LPA). Third, the enzyme 1-acyl-sn-glycerol-3-phosphate acyltransferase converts LPA into phosphatidic acid (PA or 1,2-diacyl-sn-glycerol 3-phosphate) by esterifying an acyl-group to the sn-2 position of the glycerol backbone. PA is then transferred to the inner mitochondrial membrane to continue cardiolipin synthesis. Fourth, magnesium-dependent phosphatidate cytidylyltransferase catalyzes the conversion of PA into CDP-diacylglycerol. Fifth, CDP-diacylglycerol--glycerol-3-phosphate 3-phosphatidyltransferase synthesizes phosphatidylglycerophosphate (PGP). Sixth, phosphatidylglycerophosphatase and protein-tyrosine phosphatase dephosphorylates PGP to form phosphatidylglycerol (PG). Last, cardiolipin synthase catalyzes the synthesis of cardiolipin by transferring a phosphatidyl group from a second CDP-diacylglycerol to PG. It requires a divalent metal cation cofactor.

## Reactions among these elements
1. Dihydroxyacetone phosphate + NADH => Glycerol 3-phosphate + NAD; enzyme: Glycerol-3-phosphate dehydrogenase [NAD(+)], cytoplasmic (Gpd1)

## Proteins
Glycerol-3-phosphate dehydrogenase [NAD(+)], cytoplasmic (Gpd1, P13707); Glycerol-3-phosphate dehydrogenase [NAD(+)], cytoplasmic (Gpd1, Q5DTS5); 1-Acyl-sn-glycerol-3-phosphate acyltransferase epsilon (Agpat5, Q9D1E8); 1-acyl-sn-glycerol-3-phosphate acyltransferase epsilon (Agpat5, Q8CGN6); Phosphatidate cytidylyltransferase 2 (Cds2, Q99L43); Phosphatidate cytidylyltransferase 2 (Cds2, Q6NSU1); CDP-diacylglycerol--glycerol-3-phosphate 3-phosphatidyltransferase, mitochondrial (Pgs1, Q8BHF7); CDP-diacylglycerol--glycerol-3-phosphate 3-phosphatidyltransferase, mitochondrial (Pgs1, Q8R4R7); Phosphatidylglycerophosphatase and protein-tyrosine phosphatase 1 (Ptpmt1, Q66GT5); Phosphatidylglycerophosphatase and protein-tyrosine phosphatase 1 (Ptpmt1, Q9D622); Glycerol-3-phosphate acyltransferase; Cardiolipin synthase

## Genes in the diagram
Gpam, Crls1

## Metabolites
Anteisotridecanoyl-CoA; CDP-DG(22:0/25:0); Coenzyme A; Cytidine monophosphate; Cytidine triphosphate; Dihydroxyacetone phosphate; Glycerol 3-phosphate; Hydrogen Ion; NAD; NADH; PG(16:0/16:0); Phosphate; Pyrophosphate; Undecanoyl-CoA; Water

## References
PMID 3027100, PMID 3755721, PMID 3015943, PMID 1721057, PMID 16682971, PMID 16141072